One subsystem of Lactobacillus salivarius strain CCuG38008 (Tjmoutinho/Lactobacillus), a genome-scale metabolic model of Ligilactobacillus salivarius: 3 reactions and 1 gene.
The model file names no subsystems; reactions are grouped by the subsystem or pathway that their identifiers have in BiGG, VMH, KEGG or MetaCyc, so a group may be only a fragment of its pathway.

- NAD + 3-Hydroxy-OPC8-CoA ⇌ NADH + H+ + 3-Oxo-OPC8-CoA in the cytosol. rxn07680 (EC 1.1.1.211, 1.1.1.35), encoded by 1624__SBML_DOTASBML_DOT__peg_._1884.
- NAD + 3-Hydroxy-OPC4-CoA ⇌ NADH + H+ + 3-Oxo-OPC4-CoA in the cytosol. rxn07688 (EC 1.1.1.211, 1.1.1.35), encoded by 1624__SBML_DOTASBML_DOT__peg_._1884.
- NAD + 3-Hydroxy-OPC6-CoA ⇌ NADH + H+ + 3-Oxo-OPC6-CoA in the cytosol. rxn07684 (EC 1.1.1.211, 1.1.1.35), encoded by 1624__SBML_DOTASBML_DOT__peg_._1884.

Subsystem: alpha-Linolenic acid metabolism